AGORA2 Bacteroides fragilis CL03T12C07: NAD metabolism
Organism: Bacteroides fragilis CL03T12C07
18 reactions and 27 genes.

1. L-aspartate oxidase (ASPO1), EC 1.4.3.16
   L-aspartate + Water + O2 → Hydrogen peroxide + Ammonium + Oxaloacetate  (cytosol)
   Genes: WP_005783573.1 or HMPREF1067_RS18215

2. L-aspartate oxidase (ASPO5), EC 1.4.3.16
   L-aspartate + Fumarate → proton + Iminoaspartate + Succinate  (cytosol)

3. quinolinate synthase (QULNS), EC 4.1.99.-
   Dihydroxyacetone phosphate + Iminoaspartate → 2 Water + hydrogenphosphate + quinolinate(2-)  (cytosol)
   Genes: 997879.3.591.peg

4. Nicotinate-Nucleotide Diphosphorylase (Carboxylating) (NNDPR), EC 2.4.2.19
   2 proton + 5-Phospho-alpha-D-ribose 1-diphosphate + quinolinate(2-) → Carbon dioxide + Nicotinate D-ribonucleotide + Diphosphate  (cytosol)
   Genes: 997879.3.4042.peg

5. Nicotinate-Nucleotide Adenylyltransferase (NNATr), EC 2.7.7.1, 2.7.7.18
   ATP + proton + Nicotinate D-ribonucleotide → Deamino-NAD+ + Diphosphate  (cytosol)
   Genes: 997879.3.2573_4.peg

6. NAD synthase (nh3) (NADS1), EC 6.3.1.5, 6.3.5.1
   ATP + Deamino-NAD+ + Ammonium → AMP + proton + Nicotinamide adenine dinucleotide + Diphosphate  (cytosol)
   Genes: 997879.3.1866.peg

7. NAD Synthase (Glutamine-Hydrolysing) (NADS2), EC 6.3.5.1
   ATP + Deamino-NAD+ + L-glutamine + Water → AMP + L-glutamate + proton + Nicotinamide adenine dinucleotide + Diphosphate  (cytosol)
   Genes: HMPREF1067_RS12500 or WP_005789594.1

8. Nicotinate-nucleotide dimethylbenzimidazole phosphoribosyltransferase (NNDMBRT), EC 2.4.2.21
   5,6-Dimethylbenzimidazole + Nicotinate D-ribonucleotide → N1-(5-Phospho-alpha-D-ribosyl)-5,6-dimethylbenzimidazole + proton + Nicotinate  (cytosol)
   Genes: WP_005787963.1 or HMPREF1067_RS04775

9. NAPRTase (NAPRT), EC 2.4.2.11
   proton + Nicotinate + 5-Phospho-alpha-D-ribose 1-diphosphate → Nicotinate D-ribonucleotide + Diphosphate  (cytosol)
   Genes: HMPREF1067_RS10115 or WP_005790269.1

10. Nicotinate D-Ribonucleotide Phosphohydrolase (NT5C), EC 3.1.3.-, 3.1.3.5
   Water + Nicotinate D-ribonucleotide → Nicotinate D-ribonucleoside + hydrogenphosphate  (cytosol)
   Genes: HMPREF1067_RS13775 or HMPREF1067_RS16110 or HMPREF1067_RS07555 or WP_005784454.1 or HMPREF1067_RS16115

11. Nicotinate D-Ribonucleoside Kinase (NICRNS), EC 2.7.1.173
   ATP + Nicotinate D-ribonucleoside → ADP + proton + Nicotinate D-ribonucleotide  (cytosol)

12. nucleotide phosphatase (NP1_r), EC 2.4.2.1
   proton + Nicotinate + alpha-D-Ribose 1-phosphate ⇌ Nicotinate D-ribonucleoside + hydrogenphosphate  (cytosol)
   Genes: (HMPREF1067_RS10875 or HMPREF1067_RS01190) or WP_005789915.1

13. L-aspartate oxidase (ASPO6), EC 1.4.3.16
   L-aspartate + O2 → Hydrogen peroxide + proton + Iminoaspartate  (cytosol)
   Genes: 997879.3.602.peg

14. NAD Kinase (NADK), EC 2.7.1.23
   ATP + Nicotinamide adenine dinucleotide → ADP + proton + Nicotinamide adenine dinucleotide phosphate  (cytosol)
   Genes: HMPREF1067_RS07875

15. NAD kinase (dTTP) (NADK2), EC 2.7.1.23
   dTTP + Nicotinamide adenine dinucleotide → dTDP + proton + Nicotinamide adenine dinucleotide phosphate  (cytosol)
   Genes: HMPREF1067_RS07875

16. nicotinamide-nucleotide adenylyltransferase (NMNAT), EC 2.7.7.1, 2.7.7.18
   ATP + proton + NMN → Nicotinamide adenine dinucleotide + Diphosphate  (cytosol)
   Genes: (WP_005788670.1 or WP_005784947.1 or WP_005791384.1) or HMPREF1067_RS09345

17. NMN phosphatase (NMNPH), EC 3.1.3.2
   ADP + proton + NMN → ATP + N-Ribosylnicotinamide  (cytosol)
   Genes: HMPREF1067_RS19375

18. Purine-Nucleoside Phosphorylase (PNP), EC 2.4.2.-, 2.4.2.1
   hydrogenphosphate + N-Ribosylnicotinamide ⇌ proton + Nicotinamide + alpha-D-Ribose 1-phosphate  (cytosol)
   Genes: (HMPREF1067_RS10875 or HMPREF1067_RS01190) or HMPREF1067_RS10875 or WP_005789915.1

Genes: WP_005783573.1, HMPREF1067_RS18215, 997879.3.602.peg, HMPREF1067_RS07875, 997879.3.1866.peg, HMPREF1067_RS12500, WP_005789594.1, HMPREF1067_RS10115, WP_005790269.1, WP_005788670.1, WP_005784947.1, WP_005791384.1, HMPREF1067_RS09345, HMPREF1067_RS19375, 997879.3.2573_4.peg, WP_005787963.1, HMPREF1067_RS04775, 997879.3.4042.peg, HMPREF1067_RS10875, HMPREF1067_RS01190, WP_005789915.1, HMPREF1067_RS13775, HMPREF1067_RS16110, HMPREF1067_RS07555, WP_005784454.1, HMPREF1067_RS16115, 997879.3.591.peg